One subsystem of Path2Models BMID000000141218, a genome-scale metabolic model of Burkholderia cenocepacia (strain AU 1054): 15 reactions and 14 genes.
The model assigns no subsystems; reactions are grouped by the KEGG pathway of their KEGG reaction, so a group may be only a fragment of its pathway. Arrows are two-way because the pipeline did not curate directions.

1. 5-fluoromuconolactone lactonohydrolase, EC 3.1.1.45
   H2O + 5-Fluoromuconolactone <-> 2 H(+) + maleylacetate + fluoride  (intracellular)
   Genes: Bcen_2831 or Bcen_4491 or Bcen_5485 or Bcen_5840

2. 4-fluoromuconolactone lactonohydrolase, EC 3.1.1.45
   H2O + 4-Fluoromuconolactone <-> 2 H(+) + maleylacetate + fluoride  (intracellular)
   Genes: Bcen_2831 or Bcen_4491 or Bcen_5485 or Bcen_5840

3. 3-fluorocatechol:oxygen 1,2-oxidoreductase, EC 1.13.11.1
   2 H(+) + 2-fluoromuconate <-> dioxygen + 3-fluorocatechol  (intracellular)
   Genes: Bcen_1307 or Bcen_4594

4. 3-fluorocyclohexadiene-cis,cis-1,2-diol-1-carboxylate:NAD+oxidoreductase (decarboxylating), EC 1.3.1.25
   H(+) + NAD(+) + 3-Fluorocyclohexadiene-cis,cis-1,2-diol-1-carboxylate <-> H(+) + NADH(2-) + CO(2) + 3-fluorocatechol  (intracellular)
   Genes: Bcen_1303

5. 4-fluorocyclohexadiene-cis,cis-1,2-diol-1-carboxylate:NAD+oxidoreductase (decarboxylating), EC 1.3.1.25
   H(+) + NAD(+) + 4-Fluorocyclohexadiene-cis,cis-1,2-diol-1-carboxylate <-> H(+) + NADH(2-) + CO(2) + 4-Fluorocatechol  (intracellular)
   Genes: Bcen_1303

6. 5-Fluorocyclohexadiene-cis,cis-1,2-diol-1-carboxylate:NAD+oxidoreductase (decarboxylating), EC 1.3.1.25
   H(+) + NAD(+) + 5-Fluorocyclohexadiene-cis,cis-1,2-diol-1-carboxylate <-> H(+) + NADH(2-) + CO(2) + 4-Fluorocatechol  (intracellular)
   Genes: Bcen_1303

7. 4-fluorocatechol:oxygen 1,2-oxidoreductase, EC 1.13.11.1
   2 H(+) + 3-Fluoro-cis,cis-muconate <-> dioxygen + 4-Fluorocatechol  (intracellular)
   Genes: Bcen_1307 or Bcen_4594

8. 3-fluorobenzoate,NADH:oxygen oxidoreductase (1,2-hydroxylating), EC 1.14.12.10
   H(+) + NADH(2-) + dioxygen + 3-fluorobenzoate <-> NAD(+) + 5-Fluorocyclohexadiene-cis,cis-1,2-diol-1-carboxylate  (intracellular)
   Genes: Bcen_1304 or Bcen_1305 or Bcen_1306

9. 4-fluorobenzoate,NADH:oxygen oxidoreductase (1,2-hydroxylating), EC 1.14.12.10
   H(+) + NADH(2-) + dioxygen + 4-fluorobenzoate <-> NAD(+) + 4-Fluorocyclohexadiene-cis,cis-1,2-diol-1-carboxylate  (intracellular)
   Genes: Bcen_1304 or Bcen_1305 or Bcen_1306

10. 2-fluorobenzoate,NADH:oxygen oxidoreductase (1,2-hydroxylating), EC 1.14.12.10
   H(+) + NADH(2-) + dioxygen + 2-fluorobenzoate <-> NAD(+) + 2-Fluorocyclohexadiene-cis,cis-1,2-diol-1-carboxylate  (intracellular)
   Genes: Bcen_1304 or Bcen_1305 or Bcen_1306

11. 2-fluorobenzoate,NADH:oxygen oxidoreductase (1,2-hydroxylating), EC 1.14.12.10
   H(+) + NADH(2-) + dioxygen + 2-fluorobenzoate <-> NAD(+) + 6-Fluorocyclohexadiene-cis,cis-1,2-diol-1-carboxylate  (intracellular)
   Genes: Bcen_1304 or Bcen_1305 or Bcen_1306

12. 3-fluorobenzoate,NADH:oxygen oxidoreductase (1,2-hydroxylating), EC 1.14.12.10
   H(+) + NADH(2-) + dioxygen + 3-fluorobenzoate <-> NAD(+) + 3-Fluorocyclohexadiene-cis,cis-1,2-diol-1-carboxylate  (intracellular)
   Genes: Bcen_1304 or Bcen_1305 or Bcen_1306

13. 2-chlorobenzoate,NADH:oxygen oxidoreductase (1,2-hydroxylating, dechlorinating, decarboxylating), EC 1.14.12.13
   H(+) + NADH(2-) + 2-chlorobenzoate + dioxygen <-> CO(2) + catechol + Cl(-) + NAD(+)  (intracellular)
   Genes: MetaCyc_GHKX_1340_MONOMER

14. 4-fluoromuconolactone lyase (decyclizing), EC 5.5.1.1
   H(+) + 3-Fluoro-cis,cis-muconate <-> 4-Fluoromuconolactone  (intracellular)
   Genes: Bcen_4593

15. 3,5-dibromo-4-hydroxybenzamide hydro-lyase (nitrile-forming), EC 4.2.1.84
   H2O + 3,5-dibromo-4-oxidobenzonitrile(1-) <-> 3,5-Dibromo-4-hydroxybenzamide  (intracellular)
   Genes: Bcen_4082 or Bcen_4083

Genes: Bcen_2831, Bcen_4491, Bcen_5485, Bcen_5840, Bcen_1307, Bcen_4594, Bcen_1304, Bcen_1305, Bcen_1306, Bcen_1303, Bcen_4593, Bcen_4082, Bcen_4083, MetaCyc_GHKX_1340_MONOMER

Subsystem: Fluorobenzoate degradation